Iron uptake and metabolism in an organism or community that the file does not name
Subsystem of SRR9205629.asm1 (Gibbons-Lab/2021_microbiome_course_data), a genome-scale metabolic model of an organism or community that the file does not name. It holds 8 reactions and 2 genes.
The model file names no subsystems; reactions are grouped by the subsystem or pathway that their identifiers have in BiGG, VMH, KEGG or MetaCyc, so a group may be only a fragment of its pathway.

1. Carboxymycobactin secretion  to periplasm (CMCBTFtpp)
   Carboxymycobactin T (R=8 carbon, final carbon is carboxyl group) [cytosol] + H+ [periplasm] → Carboxymycobactin T (R=8 carbon, final carbon is carboxyl group) [periplasm] + H+ [cytosol]

2. Carboxymycobactin secretion  to extracellular (CMCBTFtex)
   Carboxymycobactin T (R=8 carbon, final carbon is carboxyl group) [periplasm] + H+ [periplasm] → Carboxymycobactin T (R=8 carbon, final carbon is carboxyl group) [extracellular space] + H+ [cytosol]

3. Iron transport from ferric dicitrate via ABC system  periplasm (FE3DCIT2abcpp)
   ATP [cytosol] + Fe(III)dicitrate [periplasm] + H2O [cytosol] → ADP [cytosol] + Fe(III)dicitrate [cytosol] + H+ [cytosol] + Phosphate [cytosol]
   Genes: k141_75_65

4. Ferric dicitrate chelation (FE3DCITCH)
   2 Citrate + Iron (Fe3+) ⇌ Fe(III)dicitrate  (cytosol)
   Genes: none (spontaneous)

5. Ferrypioverdine  Pputida specific  Ton dependent transport (FE3PYOVD2tonex)
   Ferrypyoverdine P putida KT2440 specific [extracellular space] + H+ [periplasm] → Ferrypyoverdine P putida KT2440 specific [periplasm] + H+ [cytosol]

6. Ferrypyoverdine  dissociation reduction  Pputida specific (FE3PYOVDDR2)
   2 Ferrypyoverdine P putida KT2440 specific + Reduced pyrroloquinoline-quinone ⇌ 2 Fe2+ + 2 H+ + Pyrroloquinoline-quinone + 2 Pyoverdine P putida specific  (periplasm)

7. Pyoverdine export system (PYOVD2tex)
   ATP [cytosol] + H2O [cytosol] + Pyoverdine P putida specific [periplasm] → ADP [cytosol] + H+ [cytosol] + Phosphate [cytosol] + Pyoverdine P putida specific [extracellular space]
   Genes: k141_19_8

8. Ferripyoverdine complex formation  P putida KT2440 specific (FE3PYOVDL2)
   Iron (Fe3+) + Pyoverdine P putida specific ⇌ Ferrypyoverdine P putida KT2440 specific  (extracellular space)
   Genes: none (spontaneous)